One subsystem of CS_bin_15_pep (JianfengLiu1/Biohydrogen_GEMs_iMeta), a genome-scale metabolic model of an organism or community that the file does not name: 18 reactions and 20 genes.
The model file names no subsystems; reactions are grouped by the subsystem or pathway that their identifiers have in BiGG, VMH, KEGG or MetaCyc, so a group may be only a fragment of its pathway.

1. Enolase, EC 4.2.1.11
   D-Glycerate 2-phosphate ⇌ H2O + Phosphoenolpyruvate  (cytosol)
   Genes: CS_bin_15_GM001590
   Rhea 10164, 10165; KEGG R00658; MetaNetX MNXR97932

2. Pyruvate kinase, EC 2.7.1.40
   ADP + H+ + Phosphoenolpyruvate → ATP + Pyruvate  (cytosol)
   Genes: CS_bin_15_GM000725 or CS_bin_15_GM002129
   Rhea 18157, 18158; KEGG R00200; MetaNetX MNXR103371

3. Pyruvate-ferredoxin oxidoreductase, EC 1.2.7.1, 1.2.7.11
   CoA + 2 Oxidized ferredoxin + Pyruvate → Acetyl-CoA + CO2 + 2 Reduced ferredoxin + H+  (cytosol)
   Genes: CS_bin_15_GM000566 and CS_bin_15_GM000881
   KEGG R01196; MetaNetX MNXR103066

4. Glucose 6 phosphate isomerase, EC 5.3.1.9
   Beta D glucose 6 phosphate ⇌ D-Fructose 6-phosphate  (cytosol)
   Genes: CS_bin_15_GM000757
   KEGG R03321; MetaNetX MNXR99910

5. Fructose 6-phosphate aldolase, EC 4.1.2
   D-Fructose 6-phosphate ⇌ Dihydroxyacetone + Glyceraldehyde 3-phosphate  (cytosol)
   Rhea 28002, 28003; MetaNetX MNXR99075

6. Fructose-bisphosphate aldolase, EC 4.1.2.13
   D-Fructose 1,6-bisphosphate ⇌ Dihydroxyacetone phosphate + Glyceraldehyde 3-phosphate  (cytosol)
   Genes: CS_bin_15_GM001102
   Rhea 14729, 14730; KEGG R01068; MetaNetX MNXR99459

7. Triose-phosphate isomerase, EC 5.3.1.1
   Dihydroxyacetone phosphate ⇌ Glyceraldehyde 3-phosphate  (cytosol)
   Genes: CS_bin_15_GM000661
   Rhea 18585, 18586; KEGG R01015; MetaNetX MNXR104918

8. Glyceraldehyde-3-phosphate dehydrogenase, EC 1.2.1.12, 1.2.1.59
   Glyceraldehyde 3-phosphate + NAD+ + Phosphate ⇌ 3-Phospho-D-glyceroyl phosphate + H+ + NADH  (cytosol)
   Genes: CS_bin_15_GM000741 or CS_bin_15_GM001488
   Rhea 10300, 10301; KEGG R01061; MetaNetX MNXR100040

9. Glyceraldehyde-3-phosphate dehydrogenase (NAD(P)+) (phosphorylating), EC 1.2.1.13, 1.2.1.59
   3-Phospho-D-glyceroyl phosphate + H+ + NADPH → Glyceraldehyde 3-phosphate + NADP+ + Phosphate  (cytosol)
   Genes: CS_bin_15_GM000741 or CS_bin_15_GM001488 or CS_bin_15_GM002033
   Rhea 10296, 10297; KEGG R01063; MetaNetX MNXR100041

10. Phosphoglycerate kinase, EC 2.7.2.3
   3-Phospho-D-glycerate + ATP ⇌ 3-Phospho-D-glyceroyl phosphate + ADP  (cytosol)
   Genes: CS_bin_15_GM000320 or CS_bin_15_GM000661
   Rhea 14801, 14802; KEGG R01512; MetaNetX MNXR102538

11. Phosphofructokinase, EC 2.7.1.11
   ATP + D-Fructose 6-phosphate → ADP + D-Fructose 1,6-bisphosphate + H+  (cytosol)
   Genes: CS_bin_15_GM000189 or CS_bin_15_GM000989
   Rhea 16109, 16110; MetaNetX MNXR102507

12. Glucose-6-phosphate isomerase, EC 5.3.1.9
   D-Glucose 6-phosphate ⇌ D-Fructose 6-phosphate  (cytosol)
   Genes: CS_bin_15_GM000757
   MetaNetX MNXR102535

13. Glucose-6-phosphateisomerase,glycosome
   Alpha-D-glucose 6 phosphate ⇌ D-Fructose 6-phosphate  (cytosol)
   Genes: CS_bin_15_GM000757

14. Aldose 1-epimerase (glucose)
   D-Glucose (glc__bD_c) ⇌ D-Glucose (glc__D_c)  (cytosol)
   Genes: CS_bin_15_GM000051
   MetaNetX MNXR138465

15. Hexokinase (D-glucose:ATP), EC 2.7.1.1, 2.7.1.2
   ATP + D-Glucose → ADP + D-Glucose 6-phosphate + H+  (cytosol)
   Genes: CS_bin_15_GM001817
   Rhea 17825, 17826; KEGG R00299; MetaNetX MNXR100612

16. Glycine-cleavage complex, EC 1.8.1.4
   Dihydrolipolprotein H2S2X + NAD+ → H+ + Lipoylprotein S2X + NADH  (cytosol)
   Genes: CS_bin_15_GM001654 or (CS_bin_15_GM001654 and CS_bin_15_GM001999)
   KEGG R03815; MetaNetX MNXR100069

17. Phosphoglucomutase, EC 5.4.2.2, 5.4.2.5
   D-Glucose 1-phosphate ⇌ Alpha-D-glucose 6 phosphate  (cytosol)
   Genes: CS_bin_15_GM001300
   Rhea 23536, 23537; KEGG R00959; MetaNetX MNXR102528

18. Phosphoglycerate mutase, EC 5.4.2.1, 5.4.2.11, 5.4.2.12
   D-Glycerate 2-phosphate ⇌ 3-Phospho-D-glycerate  (cytosol)
   Genes: CS_bin_15_GM000455
   Rhea 15901, 15902; KEGG R01518; MetaNetX MNXR102547

Genes: CS_bin_15_GM001590, CS_bin_15_GM001102, CS_bin_15_GM000757, CS_bin_15_GM000051, CS_bin_15_GM000741, CS_bin_15_GM001488, CS_bin_15_GM002033, CS_bin_15_GM001654, CS_bin_15_GM001999, CS_bin_15_GM001817, CS_bin_15_GM000189, CS_bin_15_GM000989, CS_bin_15_GM001300, CS_bin_15_GM000320, CS_bin_15_GM000661, CS_bin_15_GM000455, CS_bin_15_GM000566, CS_bin_15_GM000881, CS_bin_15_GM000725, CS_bin_15_GM002129

Subsystem: Glycolysis / Gluconeogenesis